# Triacylglycerol Degradation TG(20:0/18:1(9Z)/18:3(9Z,12Z,15Z)) (SMP0013503, PW014367)

Organism: Arabidopsis thaliana
Category: Metabolite Pathway / Metabolic

## Summary
In higher plants, the primary seed storage reserve is triacylglycerol rather than carbohydrates. Thus, triacylglycerol degradation is an important pathway from which plants obtain energy for growth. First, triacylglycerol lipase, an enzyme localized to the oil body (storage vacuole) membrane, catalyzes the conversion of a triglyceride into a 1,2-diglyceride. Second, the predicted enzyme diglyceride lipase (coloured orange in the image) is theorized to catalyze the conversion of a 1,2-diglyceride iinto a 2-acylglycerol. Third, a 2-acylglycerol is spontaneously converted into a 1-monoglyceride. Fourth, acylhydrolase catalyzes the conversion of a 1-monoglyceride into glycerol. Fifth, glycerol kinase catalyzes the conversion of glycerol into glycerol 3-phosphate. Sixth, glycerol-3-phosphate dehydrogenase (coloured dark green in the image), localized to the mitochondrial inner membrane, catalyzes the conversion of glycerol 3-phosphate into glycerone phosphate.

## Reactions
1. Water + TG(20:0/18:1(9Z)/18:3(9Z,12Z,15Z)) => Alpha-Linolenic acid + Hydrogen Ion + DG(20:0/18:1(9Z)/0:0); catalyst: triacylglycerol lipase (SDP1); EC 3.1.1.3
2. Water + DG(20:0/18:1(9Z)/0:0) => Arachidic acid + MG(0:0/18:1(9Z)/0:0) + Hydrogen Ion; catalyst: diglyceride lipase (?); EC 3.1.1.34/3.1.1.79
3. MG(0:0/18:1(9Z)/0:0) => MG(18:1(9Z)/0:0/0:0); spontaneous
4. Water + MG(18:1(9Z)/0:0/0:0) => Glycerol + Oleic acid + Hydrogen Ion; catalyst: acylhydrolase (DSEL); EC 3.1.1.23
5. Glycerol + Adenosine triphosphate <=> Adenosine diphosphate + Hydrogen Ion + Glycerol 3-phosphate; catalyst: glycerol kinase (NHO1); EC 2.7.1.30
6. Transport: Glycerol 3-phosphate [Cytosol] => Glycerol 3-phosphate [Mitochondrial Inner Membrane]; transporter: glycerol 3-phosphate transporter (?)
7. Glycerol 3-phosphate + an electron-transfer quinone => Glycerone phosphate + electron-transfer quinol; catalyst: glycerol-3-phosphate dehydrogenase (SDP6); EC 1.1.5.3

## Linked pathways
diacylglycerol and triacylglycerol biosynthesis via TG(20:0/18:1(9Z)/18:3(9Z,12Z,15Z))

## Proteins
glycerol kinase (NHO1, Q9M8L4); acylhydrolase (DSEL, O49523); glycerol 3-phosphate transporter (?, Z0Z000); glycerol-3-phosphate dehydrogenase (SDP6, Q9SS48); diglyceride lipase (?, Z0Z000); triacylglycerol lipase (SDP1, Q9LZA6)

## Metabolites
Adenosine diphosphate; Adenosine triphosphate; Alpha-Linolenic acid; Arachidic acid; DG(20:0/18:1(9Z)/0:0); Glycerol; Glycerol 3-phosphate; Glycerone phosphate; Hydrogen Ion; MG(0:0/18:1(9Z)/0:0); MG(18:1(9Z)/0:0/0:0); Oleic acid; TG(20:0/18:1(9Z)/18:3(9Z,12Z,15Z)); Water; an electron-transfer quinone; electron-transfer quinol

## References
PMID 22303259, PMID 21477884, PMID 14756771, PMID 12586344, PMID 11130712, PMID 27862469, PMID 11130713